Microbial metabolism in diverse environments - Micromonospora cathayae
KEGG pathway mcay01120
Organism: Micromonospora cathayae (Prokaryotes > Bacteria > Actinomycetota > Micromonospora)
Genes are placed on KEGG's reference pathway by orthology. The organism may not use every step.
Only part of this genome's gene assignments is listed here.
Class: Pathway map

Pentose phosphate pathway, oxidative phase, glucose-6P => ribulose-5P (module M00006, complete in this genome)
Step 1: beta-D-Glucose 6-phosphate <=> D-Glucono-1,5-lactone 6-phosphate. beta-D-Glucose 6-phosphate + NADP+ <=> D-Glucono-1,5-lactone 6-phosphate + NADPH + H+ (R02736, EC 1.1.1.363, 1.1.1.49). Catalysed by glucose-6-phosphate 1-dehydrogenase: zwf (PVK37_27730). Alternatively: beta-D-Glucose 6-phosphate + NAD+ <=> D-Glucono-1,5-lactone 6-phosphate + NADH + H+ (R10907, EC 1.1.1.363). Catalysed by glucose-6-phosphate 1-dehydrogenase: zwf.
Step 2: D-Glucono-1,5-lactone 6-phosphate <=> 6-Phospho-D-gluconate. D-Glucono-1,5-lactone 6-phosphate + H2O <=> 6-Phospho-D-gluconate (R02035, EC 3.1.1.31). Catalysed by 6-phosphogluconolactonase: pgl (PVK37_27740).
Step 3: 6-Phospho-D-gluconate <=> D-Ribulose 5-phosphate. 6-Phospho-D-gluconate + NADP+ <=> D-Ribulose 5-phosphate + CO2 + NADPH + H+ (R01528, EC 1.1.1.44). Catalysed by 6-phosphogluconate dehydrogenase: gnd (PVK37_06290). Alternatively: 6-Phospho-D-gluconate + NAD+ <=> D-Ribulose 5-phosphate + CO2 + NADH + H+ (R10221, EC 1.1.1.343). Catalysed by 6-phosphogluconate dehydrogenase: gnd.

Phosphate acetyltransferase-acetate kinase pathway, acetyl-CoA => acetate (module M00579, complete in this genome)
Step 1: Acetyl-CoA <=> Acetyl phosphate. Acetyl-CoA + Orthophosphate <=> CoA + Acetyl phosphate (R00230, EC 2.3.1.8). Catalysed by phosphate acetyltransferase: pta (PVK37_01090).
Step 2: Acetyl phosphate <=> Acetate. ATP + Acetate <=> ADP + Acetyl phosphate (R00315, EC 2.7.2.1). Catalysed by acetate kinase: PVK37_01095.

Reductive citrate cycle (Arnon-Buchanan cycle) (module M00173, partly present)
Step 1: Acetyl-CoA <=> Pyruvate. 2 Reduced ferredoxin + Acetyl-CoA + CO2 + 2 H+ <=> 2 Oxidized ferredoxin + Pyruvate + CoA (R01196, EC 1.2.7.11). Catalysed by 2-oxoglutarate/2-oxoacid ferredoxin oxidoreductase subunit beta: PVK37_09630.
Step 2: Pyruvate <=> Phosphoenolpyruvate. ATP + Pyruvate + Orthophosphate <=> AMP + Phosphoenolpyruvate + Diphosphate (R00206, EC 2.7.9.1). Catalysed by pyruvate, orthophosphate dikinase: ppdK (PVK37_30745).
Step 3: Phosphoenolpyruvate <=> Oxaloacetate. Orthophosphate + Oxaloacetate <=> H2O + Phosphoenolpyruvate + CO2 (R00345, EC 4.1.1.31). Catalysed by phosphoenolpyruvate carboxylase: ppc (PVK37_10905).
Step 4: Oxaloacetate <=> (S)-Malate. Reaction R00342.
Step 5: (S)-Malate <=> Fumarate. (S)-Malate <=> Fumarate + H2O (R01082, EC 4.2.1.2). Catalysed by fumarate hydratase, class II: PVK37_04145.
Step 6: Fumarate <=> Succinate. Quinone + Succinate <=> Hydroquinone + Fumarate (R02164, EC 1.3.5.1). Catalysed by succinate dehydrogenase flavoprotein subunit: PVK37_01620; succinate dehydrogenase iron-sulfur subunit: PVK37_01625.
Step 7: Succinate <=> Succinyl-CoA. ATP + Succinate + CoA <=> ADP + Orthophosphate + Succinyl-CoA (R00405, EC 6.2.1.5). Catalysed by succinyl-CoA synthetase alpha subunit: sucD (PVK37_01875); succinyl-CoA synthetase beta subunit: sucC (PVK37_01880).
Step 8: Succinyl-CoA <=> 2-Oxoglutarate. 2 Reduced ferredoxin + Succinyl-CoA + CO2 + 2 H+ <=> 2 Oxidized ferredoxin + 2-Oxoglutarate + CoA (R01197, EC 1.2.7.11, 1.2.7.3). Catalysed by 2-oxoglutarate/2-oxoacid ferredoxin oxidoreductase subunit beta: PVK37_09630.
Step 9: 2-Oxoglutarate <=> Isocitrate. Isocitrate + NADP+ <=> 2-Oxoglutarate + CO2 + NADPH + H+ (R00267, EC 1.1.1.42). Catalysed by isocitrate dehydrogenase: PVK37_01825.
Step 10: Isocitrate <=> cis-Aconitate. Reaction R01900.
Step 11: cis-Aconitate <=> Citrate. Reaction R01325.
Step 12: Citrate <=> (3S)-Citryl-CoA. Reaction R01322.
Step 13: (3S)-Citryl-CoA <=> Oxaloacetate + Acetyl-CoA. Reaction R00354.

Pentose phosphate pathway (Pentose phosphate cycle) (module M00004, partly present)
Step 1: beta-D-Glucose 6-phosphate <=> D-Glucono-1,5-lactone 6-phosphate. Reaction R02736 (zwf), as in step 1 of module M00006. Alternatively: Reaction R10907 (zwf), as in step 1 of module M00006.
Step 2: D-Glucono-1,5-lactone 6-phosphate <=> 6-Phospho-D-gluconate. Reaction R02035 (pgl), as in step 2 of module M00006.
Step 3: 6-Phospho-D-gluconate <=> D-Ribulose 5-phosphate. Reaction R01528 (gnd), as in step 3 of module M00006. Alternatively: Reaction R10221 (gnd), as in step 3 of module M00006.
Step 4: D-Ribulose 5-phosphate <=> D-Xylulose 5-phosphate (R01529, EC 5.1.3.1). Catalysed by ribulose-phosphate 3-epimerase: rpe (PVK37_17780).
Step 5: From the product of step 3: D-Ribulose 5-phosphate <=> D-Ribose 5-phosphate. Reaction R01056.
Step 6: D-Ribose 5-phosphate + D-Xylulose 5-phosphate <=> Sedoheptulose 7-phosphate + D-Glyceraldehyde 3-phosphate. Reaction R01641.
Step 7: Sedoheptulose 7-phosphate + D-Glyceraldehyde 3-phosphate <=> D-Erythrose 4-phosphate + D-Fructose 6-phosphate (R08575, EC 2.2.1.2). Catalysed by transaldolase: tal (PVK37_27720).
Step 8: D-Erythrose 4-phosphate + D-Xylulose 5-phosphate <=> D-Fructose 6-phosphate + D-Glyceraldehyde 3-phosphate. Reaction R01067.
Step 9: D-Fructose 6-phosphate <=> alpha-D-Glucose 6-phosphate. Reaction R13199.
Step 10: alpha-D-Glucose 6-phosphate <=> beta-D-Glucose 6-phosphate. Reaction R02739.

Reductive pentose phosphate cycle (Calvin cycle) (module M00165, partly present)
Step 1: CO2 + D-Ribulose 1,5-bisphosphate <=> 3-Phospho-D-glycerate. Reaction R00024.
Step 2: 3-Phospho-D-glycerate <=> 3-Phospho-D-glyceroyl phosphate. Reaction R01512.
Step 3: 3-Phospho-D-glyceroyl phosphate <=> D-Glyceraldehyde 3-phosphate. D-Glyceraldehyde 3-phosphate + Orthophosphate + NAD+ <=> 3-Phospho-D-glyceroyl phosphate + NADH + H+ (R01061, EC 1.2.1.12). Catalysed by glyceraldehyde 3-phosphate dehydrogenase (phosphorylating): gap (PVK37_27760).
Step 4: D-Glyceraldehyde 3-phosphate <=> Glycerone phosphate (R01015, EC 5.3.1.1). Catalysed by triosephosphate isomerase (TIM): tpiA (PVK37_27750).
Step 5: D-Glyceraldehyde 3-phosphate + Glycerone phosphate <=> D-Fructose 1,6-bisphosphate. D-Fructose 1,6-bisphosphate <=> Glycerone phosphate + D-Glyceraldehyde 3-phosphate (R01068, EC 4.1.2.13). Catalysed by fructose-bisphosphate aldolase, class II: fbaA (PVK37_06955).
Step 6: D-Fructose 1,6-bisphosphate <=> D-Fructose 6-phosphate. D-Fructose 1,6-bisphosphate + H2O <=> D-Fructose 6-phosphate + Orthophosphate (R00762, EC 3.1.3.11). Catalysed by fructose-1,6-bisphosphatase II: glpX (PVK37_10855).
Step 7: D-Fructose 6-phosphate + D-Glyceraldehyde 3-phosphate <=> D-Erythrose 4-phosphate + D-Xylulose 5-phosphate. Reaction R01067.
Step 8: D-Erythrose 4-phosphate + Glycerone phosphate <=> Sedoheptulose 1,7-bisphosphate. Sedoheptulose 1,7-bisphosphate <=> Glycerone phosphate + D-Erythrose 4-phosphate (R01829, EC 4.1.2.13). Catalysed by fructose-bisphosphate aldolase, class II: fbaA.
Step 9: From the product of step 7: D-Erythrose 4-phosphate + D-Fructose 6-phosphate <=> Sedoheptulose 7-phosphate + D-Glyceraldehyde 3-phosphate. Reaction R08575 (tal), as in step 7 of module M00004.
Step 10: From the product of step 8: Sedoheptulose 1,7-bisphosphate <=> Sedoheptulose 7-phosphate. Reaction R01845.
Step 11: Sedoheptulose 7-phosphate + D-Glyceraldehyde 3-phosphate <=> D-Ribose 5-phosphate + D-Xylulose 5-phosphate. Reaction R01641.
Step 12: D-Ribose 5-phosphate <=> D-Ribulose 5-phosphate. Reaction R01056.
Step 13: From the product of step 11: D-Xylulose 5-phosphate <=> D-Ribulose 5-phosphate. Reaction R01529 (rpe), as in step 4 of module M00004.
Step 14: D-Ribulose 5-phosphate <=> D-Ribulose 1,5-bisphosphate. Reaction R01523.

F420 biosynthesis, archaea (module M00378, partly present)
Step 1: 5-Amino-6-(1-D-ribitylamino)uracil <=> 5-Amino-5-(4-hydroxybenzyl)-6-(D-ribitylimino)-5,6-dihydrouracil. 5-Amino-6-(1-D-ribitylamino)uracil + L-Tyrosine + S-Adenosyl-L-methionine <=> 5-Amino-5-(4-hydroxybenzyl)-6-(D-ribitylimino)-5,6-dihydrouracil + Iminoglycine + L-Methionine + 5'-Deoxyadenosine (R12161, EC 2.5.1.147). Catalysed by FO synthase: PVK37_11350.
Step 2: 5-Amino-5-(4-hydroxybenzyl)-6-(D-ribitylimino)-5,6-dihydrouracil <=> 7,8-Didemethyl-8-hydroxy-5-deazariboflavin. 5-Amino-5-(4-hydroxybenzyl)-6-(D-ribitylimino)-5,6-dihydrouracil + S-Adenosyl-L-methionine <=> 7,8-Didemethyl-8-hydroxy-5-deazariboflavin + Ammonia + L-Methionine + 5'-Deoxyadenosine (R12162, EC 4.3.1.32). Catalysed by FO synthase: PVK37_11350.
Step 3: New starting compound: (2S)-2-Phospholactate <=> (2S)-Lactyl-2-diphospho-5'-guanosine. (2S)-2-Phospholactate + GTP <=> (2S)-Lactyl-2-diphospho-5'-guanosine + Diphosphate (R09397, EC 2.7.7.68). Catalysed by 2-phospho-L-lactate/phosphoenolpyruvate guanylyltransferase: cofC (PVK37_13795).
Step 4: (2S)-Lactyl-2-diphospho-5'-guanosine + 7,8-Didemethyl-8-hydroxy-5-deazariboflavin <=> Coenzyme F420-0. 7,8-Didemethyl-8-hydroxy-5-deazariboflavin + (2S)-Lactyl-2-diphospho-5'-guanosine <=> Coenzyme F420-0 + GMP (R09398, EC 2.7.8.28). Catalysed by LPPG:FO 2-phospho-L-lactate transferase: cofD (PVK37_11340).
Step 5: Coenzyme F420-0 <=> Coenzyme F420-1. Reaction R09399.
Step 6: Coenzyme F420-1 <=> Coenzyme F420. Reaction R09400.

Further reactions
  (S)-Methylmalonyl-CoA <=> (R)-Methylmalonyl-CoA. (R)-Methylmalonyl-CoA <=> (S)-Methylmalonyl-CoA (R02765, EC 5.1.99.1). Catalysed by methylmalonyl-CoA/ethylmalonyl-CoA epimerase: mce (PVK37_00465).
  Acetoacetyl-CoA <=> Acetyl-CoA. 2 Acetyl-CoA <=> CoA + Acetoacetyl-CoA (R00238, EC 2.3.1.9). Catalysed by acetyl-CoA C-acetyltransferase: PVK37_11075.
  (2S)-Ethylmalonyl-CoA <=> (2R)-Ethylmalonyl-CoA (R09979, EC 5.1.99.1). Catalysed by methylmalonyl-CoA/ethylmalonyl-CoA epimerase: mce.
  Oxaloacetate + Acetyl-CoA <=> Citrate. Citrate + CoA <=> Acetyl-CoA + H2O + Oxaloacetate (R00351, EC 2.3.3.1). Catalysed by citrate synthase: PVK37_08735.
  Isocitrate <=> Oxalosuccinate. Isocitrate + NADP+ <=> Oxalosuccinate + NADPH + H+ (R01899, EC 1.1.1.42). Catalysed by isocitrate dehydrogenase: PVK37_01825.
  Oxalosuccinate <=> 2-Oxoglutarate. Oxalosuccinate <=> 2-Oxoglutarate + CO2 (R00268, EC 1.1.1.42). Catalysed by isocitrate dehydrogenase: PVK37_01825.
  2-Oxoglutarate <=> L-Glutamate. L-Glutamate + NADP+ + H2O <=> 2-Oxoglutarate + Ammonia + NADPH + H+ (R00248, EC 1.4.1.13). Catalysed by glutamate synthase (NADPH) large chain: gltB (PVK37_28205).
  L-Glutamate <=> L-threo-3-Methylaspartate. L-threo-3-Methylaspartate <=> L-Glutamate (R00262, EC 5.4.99.1). Catalysed by methylaspartate mutase epsilon subunit: PVK37_23625.
  5-Aminopentanoate <=> 5-Oxopentanoate. 5-Aminopentanoate + 2-Oxoglutarate <=> 5-Oxopentanoate + L-Glutamate (R02274, EC 2.6.1.48). Catalysed by 4-aminobutyrate aminotransferase / (S)-3-amino-2-methylpropionate transaminase / 5-aminovalerate transaminase: gabT (PVK37_11490), gabT (PVK37_23780).
  D-Glycerate <=> 2-Phospho-D-glycerate. D-Glycerate + ATP <=> 2-Phospho-D-glycerate + ADP (R08572, EC 2.7.1.165). Catalysed by glycerate 2-kinase: PVK37_29060.
  2-Phospho-D-glycerate <=> Phosphoenolpyruvate. 2-Phospho-D-glycerate <=> Phosphoenolpyruvate + H2O (R00658, EC 4.2.1.11). Catalysed by enolase 1/2/3: eno (PVK37_05310), eno (PVK37_10960).
  Phenylacetyl-CoA <=> 2-(1,2-Epoxy-1,2-dihydrophenyl)acetyl-CoA. Phenylacetyl-CoA + Oxygen + NADPH + H+ <=> 2-(1,2-Epoxy-1,2-dihydrophenyl)acetyl-CoA + H2O + NADP+ (R09838, EC 1.14.13.149). Catalysed by ring-1,2-phenylacetyl-CoA epoxidase subunit PaaA: paaA (PVK37_07900); ring-1,2-phenylacetyl-CoA epoxidase subunit PaaB: paaB (PVK37_07905); ring-1,2-phenylacetyl-CoA epoxidase subunit PaaC: paaC (PVK37_07910); ring-1,2-phenylacetyl-CoA epoxidase subunit PaaD: paaJ (PVK37_07915); ring-1,2-phenylacetyl-CoA epoxidase subunit PaaE: paaK (PVK37_07920).
  3-Oxoadipyl-CoA <=> Succinyl-CoA. Succinyl-CoA + Acetyl-CoA <=> CoA + 3-Oxoadipyl-CoA (R00829, EC 2.3.1.174). Catalysed by 3-oxoadipyl-CoA thiolase: pcaF (PVK37_14335).
  Acetate <=> Acetyl-CoA. ATP + Acetate + CoA <=> AMP + Diphosphate + Acetyl-CoA (R00235, EC 6.2.1.1). Catalysed by acetyl-CoA synthetase: acs (PVK37_08150).
  5,10-Methylenetetrahydrofolate <=> 5-Methyltetrahydrofolate. 5-Methyltetrahydrofolate + NAD+ <=> 5,10-Methylenetetrahydrofolate + NADH + H+ (R07168, EC 1.5.1.54). Catalysed by methylenetetrahydrofolate reductase (NADH): metF (PVK37_28655).
  D-Galactonate <=> 2-Dehydro-3-deoxy-D-galactonate. D-Galactonate <=> 2-Dehydro-3-deoxy-D-galactonate + H2O (R03033, EC 4.2.1.6). Catalysed by galactonate dehydratase: PVK37_21000, PVK37_25880.
  D-Galacturonate <=> D-Tagaturonate (R01983, EC 5.3.1.12). Catalysed by glucuronate isomerase: uxaC (PVK37_20170).
  2-Dehydro-3-deoxy-6-phospho-D-gluconate <=> Pyruvate + D-Glyceraldehyde 3-phosphate. 2-Dehydro-3-deoxy-6-phospho-D-gluconate <=> D-Glyceraldehyde 3-phosphate + Pyruvate (R05605, EC 4.1.2.14). Catalysed by 2-dehydro-3-deoxyphosphogluconate aldolase / (4S)-4-hydroxy-2-oxoglutarate aldolase: eda (PVK37_24630).
  Sulfate <=> Adenylyl sulfate. ATP + Sulfate <=> Diphosphate + Adenylyl sulfate (R00529, EC 2.7.7.4). Catalysed by sulfate adenylyltransferase subunit 1: cysN (PVK37_09805), cysN (PVK37_10285); sulfate adenylyltransferase subunit 2: cysD (PVK37_09800), cysD (PVK37_10280); sulfate adenylyltransferase: cysC (PVK37_01810).
  Sulfite <=> Hydrogen sulfide. Hydrogen sulfide + 6 Oxidized ferredoxin + 3 H2O <=> Sulfite + 6 Reduced ferredoxin + 6 H+ (R00859, EC 1.8.7.1). Catalysed by sulfite reductase (ferredoxin): PVK37_01175.
  2-Oxo-2,3-dihydrofuran-5-acetate <=> 3-Oxoadipate. 2-Oxo-2,3-dihydrofuran-5-acetate + H2O <=> 3-Oxoadipate (R02991, EC 3.1.1.24). Catalysed by 3-oxoadipate enol-lactonase: PVK37_03500.
  Nitrite <=> Ammonia. Ammonia + 3 NAD+ + 2 H2O <=> Nitrite + 3 NADH + 3 H+ (R00787, EC 1.7.1.15). Catalysed by nitrite reductase (NADH) large subunit: nirB (PVK37_02240).
  Acetaldehyde <=> Acetate. Acetaldehyde + NAD+ + H2O <=> Acetate + NADH + H+ (R00710, EC 1.2.1.3). Catalysed by aldehyde dehydrogenase (NAD+): PVK37_10540.
  Fumarate + Acetoacetate <=> 4-Fumarylacetoacetate. Acetoacetate + Fumarate <=> 4-Fumarylacetoacetate + H2O (R01364, EC 3.7.1.2). Catalysed by fumarylacetoacetase: fahA (PVK37_04225).
  (S)-Malate <=> Glyoxylate. (S)-Malate + CoA <=> Acetyl-CoA + H2O + Glyoxylate (R00472, EC 2.3.3.9). Catalysed by malate synthase: aceB (PVK37_24655).
  Pyruvate <=> Phosphoenolpyruvate. ATP + Pyruvate <=> ADP + Phosphoenolpyruvate (R00200, EC 2.7.1.40). Catalysed by pyruvate kinase: pyk (PVK37_28090).
  Phosphoenolpyruvate <=> Enolpyruvoyl-2-diphospho-5'-guanosine. Phosphoenolpyruvate + GTP <=> Enolpyruvoyl-2-diphospho-5'-guanosine + Diphosphate (R12646, EC 2.7.7.105). Catalysed by 2-phospho-L-lactate/phosphoenolpyruvate guanylyltransferase: cofC.
  Enolpyruvoyl-2-diphospho-5'-guanosine + 7,8-Didemethyl-8-hydroxy-5-deazariboflavin <=> Dehydro coenzyme F420-0. Enolpyruvoyl-2-diphospho-5'-guanosine + 7,8-Didemethyl-8-hydroxy-5-deazariboflavin <=> GMP + Dehydro coenzyme F420-0 (R12648, EC 2.7.8.28). Catalysed by LPPG:FO 2-phospho-L-lactate transferase: cofD.
  Pyruvate <=> Acetyl-CoA. Pyruvate + CoA + NAD+ <=> Acetyl-CoA + CO2 + NADH + H+ (R00209, EC 1.2.1.104). Catalysed by dihydrolipoyl dehydrogenase: lpdA (PVK37_29155); pyruvate dehydrogenase E2 component (dihydrolipoyllysine-residue acetyltransferase): sucB (PVK37_29160).
  Oxaloacetate <=> Phosphoenolpyruvate. GTP + Oxaloacetate <=> GDP + Phosphoenolpyruvate + CO2 (R00431, EC 4.1.1.32). Catalysed by phosphoenolpyruvate carboxykinase (GTP): PVK37_10780.
  Oxaloacetate <=> Phosphoenolpyruvate. ITP + Oxaloacetate <=> IDP + Phosphoenolpyruvate + CO2 (R00726, EC 4.1.1.32). Catalysed by phosphoenolpyruvate carboxykinase (GTP): PVK37_10780.
  L-Glutamate <=> L-Glutamine. 2 L-Glutamate + NADP+ <=> L-Glutamine + 2-Oxoglutarate + NADPH + H+ (R00114, EC 1.4.1.13). Catalysed by glutamate synthase (NADPH) large chain: gltB.
  2-Oxoglutarate <=> Succinyl-CoA. 2-Oxoglutarate + CoA + NAD+ <=> Succinyl-CoA + CO2 + NADH + H+ (R08549, EC 1.2.1.105). Catalysed by dihydrolipoyl dehydrogenase: lpdA.
  4-Aminobutanoate <=> Succinate semialdehyde. 4-Aminobutanoate + 2-Oxoglutarate <=> Succinate semialdehyde + L-Glutamate (R01648, EC 2.6.1.19). Catalysed by 4-aminobutyrate aminotransferase / (S)-3-amino-2-methylpropionate transaminase / 5-aminovalerate transaminase: gabT.
  L-Glutamate <=> L-Glutamyl-tRNA(Glu). tRNA(Glu) + L-Glutamate + ATP <=> L-Glutamyl-tRNA(Glu) + Diphosphate + AMP (R05578, EC 6.1.1.17). Catalysed by glutamyl-tRNA synthetase: gltX (PVK37_29900).
  (S)-4-Amino-5-oxopentanoate <=> 5-Aminolevulinate. 5-Aminolevulinate <=> (S)-4-Amino-5-oxopentanoate (R02272, EC 5.4.3.8). Catalysed by glutamate-1-semialdehyde 2,1-aminomutase: PVK37_25885.
  5-Aminolevulinate <=> Porphobilinogen. 2 5-Aminolevulinate <=> Porphobilinogen + 2 H2O (R00036, EC 4.2.1.24). Catalysed by porphobilinogen synthase: hemB (PVK37_03195).
  Porphobilinogen <=> Hydroxymethylbilane. 4 Porphobilinogen + H2O <=> Hydroxymethylbilane + 4 Ammonia (R00084, EC 2.5.1.61). Catalysed by hydroxymethylbilane synthase: hemC (PVK37_03205).
  Uroporphyrinogen III <=> Precorrin 2. 2 S-Adenosyl-L-methionine + Uroporphyrinogen III <=> 2 S-Adenosyl-L-homocysteine + Precorrin 2 (R03194, EC 2.1.1.107). Catalysed by uroporphyrin-III C-methyltransferase / precorrin-2 dehydrogenase / sirohydrochlorin ferrochelatase: cobA (PVK37_31545).
  Precorrin 2 <=> Sirohydrochlorin. Precorrin 2 + NAD+ <=> Sirohydrochlorin + NADH + H+ (R03947, EC 1.3.1.76). Catalysed by uroporphyrin-III C-methyltransferase / precorrin-2 dehydrogenase / sirohydrochlorin ferrochelatase: cobA.
  Isocitrate <=> Glyoxylate. Isocitrate <=> Succinate + Glyoxylate (R00479, EC 4.1.3.1). Catalysed by isocitrate/methylisocitrate lyase: aceA (PVK37_24660).
  Hydrogen sulfide + O-Acetyl-L-serine <=> Acetate + L-Cysteine. O-Acetyl-L-serine + Hydrogen sulfide <=> L-Cysteine + Acetate (R00897, EC 2.5.1.47). Catalysed by cysteine synthase: PVK37_25840.
  2-Phospho-D-glycerate <=> 3-Phospho-D-glycerate (R01518, EC 5.4.2.11). Catalysed by 2,3-bisphosphoglycerate-dependent phosphoglycerate mutase: PVK37_03805.
  Maleylpyruvate <=> 3-Fumarylpyruvate (R03868, EC 5.2.1.4). Catalysed by maleylpyruvate isomerase: PVK37_27845.
  Formate <=> CO2. Formate + NAD+ <=> H+ + CO2 + NADH (R00519, EC 1.17.1.9). Catalysed by formate dehydrogenase major subunit: fdh (PVK37_22385).
  4-Hydroxybenzoate <=> 4-Hydroxybenzoyl-CoA. 4-Hydroxybenzoyl-CoA + H2O <=> 4-Hydroxybenzoate + CoA (R01301, EC 3.1.2.23). Catalysed by 4-hydroxybenzoyl-CoA thioesterase: PVK37_25705.
  L-Aspartate 4-semialdehyde <=> (2S,4S)-4-Hydroxy-2,3,4,5-tetrahydrodipicolinate. L-Aspartate 4-semialdehyde + Pyruvate <=> (2S,4S)-4-Hydroxy-2,3,4,5-tetrahydrodipicolinate + H2O (R10147, EC 4.3.3.7). Catalysed by 4-hydroxy-tetrahydrodipicolinate synthase: dapA (PVK37_14550).
  Xanthine <=> Urate. Xanthine + NAD+ + H2O <=> Urate + NADH + H+ (R02103, EC 1.17.1.4). Catalysed by xanthine dehydrogenase YagR molybdenum-binding subunit: PVK37_09445.
  3'-Phosphoadenylyl sulfate <=> Adenylyl sulfate. 3'-Phosphoadenylyl sulfate + H2O <=> Adenylyl sulfate + Orthophosphate (R00508, EC 3.1.3.7). Catalysed by 3'(2'), 5'-bisphosphate nucleotidase: PVK37_10275.
  Thiosulfate <=> Sulfite. Thiosulfate + Cyanide ion <=> Sulfite + Thiocyanate (R01931, EC 2.8.1.1). Catalysed by thiosulfate/3-mercaptopyruvate sulfurtransferase: PVK37_03630.
  D-Fructose 1-phosphate <=> Glycerone phosphate. D-Fructose 1-phosphate <=> Glycerone phosphate + D-Glyceraldehyde (R02568, EC 4.1.2.13). Catalysed by fructose-bisphosphate aldolase, class II: fbaA.
  alpha-D-Glucose <=> beta-D-Glucose (R01602, EC 5.1.3.3). Catalysed by aldose 1-epimerase: PVK37_08750.
  beta-D-Glucose <=> beta-D-Glucose 6-phosphate. ATP + beta-D-Glucose <=> ADP + beta-D-Glucose 6-phosphate (R01600, EC 2.7.1.2). Catalysed by glucokinase: PVK37_28875.
  alpha-D-Glucose <=> alpha-D-Glucose 6-phosphate. ATP + alpha-D-Glucose <=> ADP + alpha-D-Glucose 6-phosphate (R01786, EC 2.7.1.2). Catalysed by glucokinase: PVK37_28875.
  D-Glucose 1-phosphate <=> alpha-D-Glucose 6-phosphate (R00959, EC 5.4.2.2). Catalysed by phosphoglucomutase: pgm (PVK37_16270).
  D-Glucuronate <=> D-Fructuronate (R01482, EC 5.3.1.12). Catalysed by glucuronate isomerase: uxaC.
  Pyridoxamine <=> Pyridoxal. Pyridoxamine + H2O + Oxygen <=> Pyridoxal + Ammonia + Hydrogen peroxide (R01710, EC 1.4.3.5). Catalysed by pyridoxamine 5'-phosphate oxidase: pdxH (PVK37_08740).
  Pyridoxine <=> Pyridoxal. Pyridoxine + Oxygen <=> Pyridoxal + Hydrogen peroxide (R01711, EC 1.4.3.5). Catalysed by pyridoxamine 5'-phosphate oxidase: pdxH.
  L-Homoserine <=> O-Phospho-L-homoserine. ATP + L-Homoserine <=> ADP + O-Phospho-L-homoserine (R01771, EC 2.7.1.39). Catalysed by homoserine kinase: thrB (PVK37_00690).
  O-Phospho-L-homoserine <=> L-Threonine. O-Phospho-L-homoserine + H2O <=> L-Threonine + Orthophosphate (R01466, EC 4.2.3.1). Catalysed by threonine synthase: thrC (PVK37_00705), PVK37_16895.
  Pectate <=> 4-(4-Deoxy-alpha-D-gluc-4-enuronosyl)-D-galacturonate. Pectate <=> 4-(4-Deoxy-alpha-D-gluc-4-enuronosyl)-D-galacturonate + Pectate (R02361, EC 4.2.2.2). Catalysed by pectate lyase: PVK37_18345, PVK37_20150.
  N-Succinyl-LL-2,6-diaminoheptanedioate <=> LL-2,6-Diaminoheptanedioate. N-Succinyl-LL-2,6-diaminoheptanedioate + H2O <=> Succinate + LL-2,6-Diaminoheptanedioate (R02734, EC 3.5.1.18). Catalysed by succinyl-diaminopimelate desuccinylase: dapE (PVK37_01485).
  meso-2,6-Diaminoheptanedioate <=> L-Lysine. meso-2,6-Diaminoheptanedioate <=> L-Lysine + CO2 (R00451, EC 4.1.1.20). Catalysed by diaminopimelate decarboxylase: PVK37_23600.
  3-Hydroxy-3-(4-methylpent-3-en-1-yl)glutaryl-CoA <=> 7-Methyl-3-oxo-6-octenoyl-CoA. 3-Hydroxy-3-(4-methylpent-3-en-1-yl)glutaryl-CoA <=> 7-Methyl-3-oxo-6-octenoyl-CoA + Acetate (R08090, EC 4.1.3.4). Catalysed by hydroxymethylglutaryl-CoA lyase: PVK37_06465.
  4-Hydroxyphenylglyoxylate <=> 4-Hydroxybenzaldehyde. 4-Hydroxyphenylglyoxylate <=> 4-Hydroxybenzaldehyde + CO2 (R02672, EC 4.1.1.7). Catalysed by benzoylformate decarboxylase: PVK37_22830.
  O-Phospho-L-serine <=> 3-Phosphonooxypyruvate. O-Phospho-L-serine + 2-Oxoglutarate <=> 3-Phosphonooxypyruvate + L-Glutamate (R04173, EC 2.6.1.52). Catalysed by phosphoserine aminotransferase: serC (PVK37_08730).
  2,3,4,5-Tetrahydrodipicolinate <=> (2S,4S)-4-Hydroxy-2,3,4,5-tetrahydrodipicolinate. 2,3,4,5-Tetrahydrodipicolinate + NAD+ + H2O <=> (2S,4S)-4-Hydroxy-2,3,4,5-tetrahydrodipicolinate + NADH + H+ (R04198, EC 1.17.1.8). Catalysed by 4-hydroxy-tetrahydrodipicolinate reductase: dapB (PVK37_14485).
  2,3,4,5-Tetrahydrodipicolinate <=> (2S,4S)-4-Hydroxy-2,3,4,5-tetrahydrodipicolinate. 2,3,4,5-Tetrahydrodipicolinate + NADP+ + H2O <=> (2S,4S)-4-Hydroxy-2,3,4,5-tetrahydrodipicolinate + NADPH + H+ (R04199, EC 1.17.1.8). Catalysed by 4-hydroxy-tetrahydrodipicolinate reductase: dapB.
  2,3,4,5-Tetrahydrodipicolinate <=> N-Succinyl-2-L-amino-6-oxoheptanedioate. Succinyl-CoA + 2,3,4,5-Tetrahydrodipicolinate + H2O <=> CoA + N-Succinyl-2-L-amino-6-oxoheptanedioate (R04365, EC 2.3.1.117). Catalysed by 2,3,4,5-tetrahydropyridine-2,6-dicarboxylate N-succinyltransferase: dapD (PVK37_01490).
  Chloroacetaldehyde <=> Chloroacetic acid. Chloroacetaldehyde + NAD+ + H2O <=> Chloroacetic acid + NADH + H+ (R05286, EC 1.2.1.3). Catalysed by aldehyde dehydrogenase (NAD+): PVK37_10540.
  trans-3-Chloroallyl aldehyde <=> trans-3-Chloroacrylic acid. trans-3-Chloroallyl aldehyde + H2O <=> trans-3-Chloroacrylic acid + 2 H+ (R05237, EC 1.2.1.3). Catalysed by aldehyde dehydrogenase (NAD+): PVK37_10540.
  cis-3-Chloroallyl aldehyde <=> cis-3-Chloroacrylic acid. cis-3-Chloroallyl aldehyde + H2O <=> cis-3-Chloroacrylic acid + 2 H+ (R05238, EC 1.2.1.3). Catalysed by aldehyde dehydrogenase (NAD+): PVK37_10540.
  alpha-Oxo-benzeneacetic acid <=> Benzaldehyde. alpha-Oxo-benzeneacetic acid <=> Benzaldehyde + CO2 (R01764, EC 4.1.1.7). Catalysed by benzoylformate decarboxylase: PVK37_22830.
  L-Fuconate <=> 2-Dehydro-3-deoxy-L-fuconate. L-Fuconate <=> 2-Dehydro-3-deoxy-L-fuconate + H2O (R03688, EC 4.2.1.68). Catalysed by L-fuconate dehydratase: PVK37_20165.

Modules complete in this genome
  Pentose phosphate pathway, oxidative phase, glucose-6P => ribulose-5P (M00006)
  Pentose phosphate pathway, non-oxidative phase, fructose-6P => ribose-5P (M00007)
  Phosphate acetyltransferase-acetate kinase pathway, acetyl-CoA => acetate (M00579)
